One subsystem of SR_BR_Cellulose (itsamit/BovineGut), a genome-scale metabolic model of an organism or community that the file does not name: 21 reactions and 11 genes.
The model file names no subsystems; reactions are grouped by the subsystem or pathway that their identifiers have in BiGG, VMH, KEGG or MetaCyc, so a group may be only a fragment of its pathway.

reaction | equation | compartment | EC | gene rule | PMID
3-Isopropylmalate hydro-lyase | 3-Isopropylmalate <-> 2-Isopropylmaleate + H2O | c0sr | 4.2.1.33 | fig|6666666.1104745.peg.2853 or fig|6666666.1104745.peg.2852 or ((fig|6666666.1104745.peg.2852) and (fig|6666666.1104745.peg.2853)) | -
2-Isopropylmalate hydro-lyase | 2-Isopropylmalate <-> H2O + 2-Isopropylmaleate | c0sr | 4.2.1.33 | fig|6666666.1104745.peg.2853 or fig|6666666.1104745.peg.2852 or ((fig|6666666.1104745.peg.2853) and (fig|6666666.1104745.peg.2852)) | -
3-Isopropylmalate:NAD+ oxidoreductase | NAD + 3-Isopropylmalate <-> 2-isopropyl-3-oxosuccinate + NADH + H+ | c0sr | 1.1.1.85 | fig|6666666.1104745.peg.2854 or fig|6666666.1104745.peg.2854 | -
2-Oxo-4-methyl-3-carboxypentanoate decarboxylation | H+ + 2-isopropyl-3-oxosuccinate -> 4MOP + CO2 | c0sr | - | fig|6666666.1104745.peg.2854 | -
2 3 Dihydroxy 3 methylpentanoate hydro lyase | 2,3-Dihydroxy-3-methylvalerate -> H2O + 3MOP | c0sr | 4.2.1.9 | fig|6666666.1104745.peg.2449 | -
2R 3S 3 methylmalate NAD plus oxidoreductase | NADH + CO2 + 2-Oxobutyrate <-> D-erythro-3-Methylmalate + NAD | c0sr | 1.1.1.85 | fig|6666666.1104745.peg.2854 | -
pyruvate:pyruvate acetaldehydetransferase (decarboxylating) | 2 Pyruvate + H+ -> (2S)-2-hydroxy-2-methyl-3-oxobutanoate + CO2 | c0sr | 2.2.1.6, 4.1.3.18 | - | -
(R)-2,3-Dihydroxy-3-methylbutanoate hydro-lyase | (2R)-2,3-dihydroxy-3-methylbutanoate -> H2O + 3-Methyl-2-oxobutanoate | c0sr | 4.2.1.9 | - | -
acetyl CoA 3 methyl 2 oxobutanoate C acetyltransferase thioester hydrolysing carboxymethyl forming | H2O + Acetyl-CoA + 3-Methyl-2-oxobutanoate -> 2-Isopropylmalate + CoA + H+ | c0sr | 2.3.3.13, 4.1.3.12 | fig|6666666.1104745.peg.1400 | -
(S)-2-Aceto-2-hydroxybutanoate:NADP+ oxidoreductase (isomerizing) | 2-Aceto-2-hydroxybutanoate <-> (R)-3-Hydroxy-3-methyl-2-oxopentanoate | c0sr | 1.1.1.86, 5.4.99.3 | - | -
(R)-2,3-Dihydroxy-3-methylpentanoate:NADP+ oxidoreductase (isomerizing) | NADP + 2,3-Dihydroxy-3-methylvalerate <-> NADPH + H+ + (R)-3-Hydroxy-3-methyl-2-oxopentanoate | c0sr | 1.1.1.86 | - | -
L-Valine:pyruvate aminotransferase | L-Valine + Pyruvate <-> L-Alanine + 3-Methyl-2-oxobutanoate | c0br | 2.6.1.66 | fig|6666666.1104739.peg.1222 | -
acetyl CoA 3 methyl 2 oxobutanoate C acetyltransferase thioester hydrolysing carboxymethyl forming | H2O + Acetyl-CoA + 3-Methyl-2-oxobutanoate -> 2-Isopropylmalate + CoA + H+ | c0br | 2.3.3.13, 4.1.3.12 | fig|6666666.1104739.peg.1033 | -
2-Isopropylmalate hydro-lyase | 2-Isopropylmalate <-> H2O + 2-Isopropylmaleate | c0br | 4.2.1.33 | fig|6666666.1104739.peg.1926 or fig|6666666.1104739.peg.1925 or ((fig|6666666.1104739.peg.1925) and (fig|6666666.1104739.peg.1926)) | -
3-Isopropylmalate hydro-lyase | 3-Isopropylmalate <-> 2-Isopropylmaleate + H2O | c0br | 4.2.1.33 | fig|6666666.1104739.peg.1926 or fig|6666666.1104739.peg.1925 or ((fig|6666666.1104739.peg.1925) and (fig|6666666.1104739.peg.1926)) | -
3-Isopropylmalate:NAD+ oxidoreductase | NAD + 3-Isopropylmalate <-> 2-isopropyl-3-oxosuccinate + NADH + H+ | c0br | 1.1.1.85 | fig|6666666.1104739.peg.1848 or fig|6666666.1104739.peg.1848 | -
2-Oxo-4-methyl-3-carboxypentanoate decarboxylation | H+ + 2-isopropyl-3-oxosuccinate -> 4MOP + CO2 | c0br | - | fig|6666666.1104739.peg.1848 | -
2 3 Dihydroxy 3 methylpentanoate hydro lyase | 2,3-Dihydroxy-3-methylvalerate -> H2O + 3MOP | c0br | 4.2.1.9 | fig|6666666.1104739.peg.798 | -
2R 3S 3 methylmalate NAD plus oxidoreductase | NADH + CO2 + 2-Oxobutyrate <-> D-erythro-3-Methylmalate + NAD | c0br | 1.1.1.85 | fig|6666666.1104739.peg.1848 | -
pyruvate:pyruvate acetaldehydetransferase (decarboxylating) | 2 Pyruvate + H+ -> (2S)-2-hydroxy-2-methyl-3-oxobutanoate + CO2 | c0br | 2.2.1.6, 4.1.3.18 | - | -
(R)-2,3-Dihydroxy-3-methylbutanoate hydro-lyase | (2R)-2,3-dihydroxy-3-methylbutanoate -> H2O + 3-Methyl-2-oxobutanoate | c0br | 4.2.1.9 | - | -

Genes: fig|6666666.1104745.peg.1400, fig|6666666.1104745.peg.2853, fig|6666666.1104745.peg.2852, fig|6666666.1104745.peg.2854, fig|6666666.1104745.peg.2449, fig|6666666.1104739.peg.1033, fig|6666666.1104739.peg.1222, fig|6666666.1104739.peg.1926, fig|6666666.1104739.peg.1925, fig|6666666.1104739.peg.1848, fig|6666666.1104739.peg.798

Subsystem: Valine, leucine and isoleucine biosynthesis